Organism: Mus musculus
Category: Metabolic
Propagated by homology from PW035158

Summary
A triglyceride (TG, triacylglycerol, TAG, or triacylglyceride) is an ester derived from glycerol and three fatty acids. Triglycerides are the main constituents of body fat in humans and other animals, as well as vegetable fat. They are also present in the blood to enable the bidirectional transference of adipose fat and blood glucose from the liver, and are a major component of human skin oils. (Wikipedia) De novo biosynthesis of triglycerides is also known as the phosphatidic acid pathway, and it is mainly associated with the liver and adipose tissue. All membrane-localized enzymes are coloured dark green in the image. First, dihydroxyacetone phosphate (or glycerone phosphate) from glycolysis is used by the cytosolic enzyme glycerol-3-phosphate dehydrogenase [NAD(+)] to synthesize sn-glycerol 3-phosphate. Second, the mitochondrial outer membrane enzyme glycerol-3-phosphate acyltransferase esterifies an acyl-group to the sn-1 position of sn-glycerol 3-phosphate to form 1-acyl-sn-glycerol 3-phosphate (lysophosphatidic acid or LPA). The next three steps are localized to the endoplasmic reticulum membrane. The enzyme 1-acyl-sn-glycerol-3-phosphate acyltransferase converts LPA into phosphatidic acid (1,2-diacyl-sn-glycerol 3-phosphate) by esterifying an acyl-group to the sn-2 position of the glycerol backbone. Next, magnesium-dependent phosphatidate phosphatase catalyzes the conversion of phosphatidic acid into diacylglycerol. Last, the enzyme diacylglycerol O-acyltransferase synthesizes triacylglycerol from diacylglycerol and a fatty acyl-CoA.

Reactions among these elements
1. Dihydroxyacetone phosphate + NADH => Glycerol 3-phosphate + NAD; enzyme: Glycerol-3-phosphate dehydrogenase [NAD(+)], cytoplasmic (Gpd1)
2. Eicosanoyl-CoA + Glycerol 3-phosphate => Coenzyme A + LysoPA(20:0/0:0); enzyme: Glycerol-3-phosphate acyltransferase (Gpam)
3. LysoPA(20:0/0:0) + Isooctadecanoyl-CoA => Coenzyme A + PA(20:0/i-18:0); enzyme: 1-Acyl-sn-glycerol-3-phosphate acyltransferase (Agpat2)
4. PA(20:0/i-18:0) + Water => DG(20:0/i-18:0/0:0) + Phosphate; enzyme: Phosphatidate phosphatase (Lpin1)
5. DG(20:0/i-18:0/0:0) + Anteisotridecanoyl-CoA => TG(20:0/i-18:0/a-13:0) + Coenzyme A; enzyme: Diacylglycerol O-acyltransferase

Proteins
Glycerol-3-phosphate dehydrogenase [NAD(+)], cytoplasmic (Gpd1, P13707); Glycerol-3-phosphate dehydrogenase [NAD(+)], cytoplasmic (Gpd1, Q5DTS5); Glycerol-3-phosphate acyltransferase; 1-acyl-sn-glycerol-3-phosphate acyltransferase

Genes in the diagram
Gpam, Agpat1, Lpin1, Dgat1

Metabolites
Anteisotridecanoyl-CoA; Coenzyme A; DG(20:0/i-18:0/0:0); Dihydroxyacetone phosphate; Eicosanoyl-CoA; Glycerol 3-phosphate; Hydrogen Ion; Isooctadecanoyl-CoA; LysoPA(20:0/0:0); NAD; NADH; PA(20:0/i-18:0); Phosphate; TG(20:0/i-18:0/a-13:0); Water

Pathway: De Novo Triacylglycerol Biosynthesis TG(20:0/i-18:0/a-13:0) (PW142455)